1522315.4 (emmamglass/ProbioticsAndWomensHealth): Reactions with no subsystem
Organism: Numidum massiliense
101 reactions and 165 genes.
Identifiers like bmq:BMQ_4840 are KEGG genes, often of other species, which seem to stand in for this genome's matching genes.

1. O3-Acetyl-L-serine acetate-lyase (adding hydrogen sulfide) (rxn33241_c), EC 2.5.1.47, 2.5.1.49
   H2S2O3 + O-Acetyl-L-serine + trdrd <=> Acetate + H+ + Sulfite + L-Cysteine + trdox  (cytosol)
   Genes: bmq:BMQ_4840 or ntr:B0W44_05505 or ntr:B0W44_00390 or toc:Toce_0711 or tro:trd_A0827 or tpi:TREPR_0229

2. O-Succinylhomoserine (Thiol)-Lyase (rxn32907_c), EC 2.5.1.48
   L-Cysteine + O-Succinyl-L-homoserine => Cystathionine + Succinate + H+  (cytosol)
   Genes: bfm:BP422_14695

3. protoporphyrinogen oxidase (anaerobic) (rxn09180_c), EC 1.3.3.4
   3 Fumarate + ProtoporphyrinogenIX <=> 3 Succinate + Protoporphyrin  (cytosol)

4. Protein biosynthesis (protein_rxn)
   0.5 L-Alanine + 0.25 L-Arginine + 0.5 L-Asparagine + 0.5 L-Aspartate + 0.05 L-Cysteine + 0.25 L-Glutamine + 0.5 L-Glutamate + 0.5 Glycine + 0.05 L-Histidine + 0.5 L-Isoleucine + 0.5 L-Leucine + 0.5 L-Lysine + 0.25 L-Methionine + 0.5 L-Phenylalanine + 0.25 L-Proline + 0.5 L-Serine + 0.5 L-Threonine + 0.05 L-Tryptophan + 0.25 L-Tyrosine + 0.5 L-Valine + H2O + 20 ATP => Protein biosynthesis + 20 ADP + 20 Phosphate  (cytosol)

5. Biomass Reaction (biomass_GmNeg)
   0.4 Protein biosynthesis + 0.15 RNA transcription + 0.05 DNA replication + 0.05 Lipid + 0.2 Cofactor Pool + 20 H2O + 20 ATP => Biomass + 20 ADP + 20 Phosphate  (cytosol)

6. Pled (rxn26310_c), EC 2.7.7.65
   2 GTP <=> 2 PPi + cdiGMP + 2 H+  (cytosol)
   Genes: mlg:CWB41_12510 or gtl:EP073_00665 or man:A11S_2105 or mil:ML5_0954 or sva:SVA_0957 or rir:BN877_I1276 or cpaf:C6V80_04745 or pdx:Psed_6431 or mzi:HWN40_09105 or gpi:GPICK_07395 or sbx:CA265_01480 or mai:MICA_1955 or dei:C4375_17490 or kst:KSMBR1_1896 or dap:Dacet_1843 or mzi:HWN40_06070 or pseg:D3H65_14115 or bwh:A9C19_03445 or masw:AM586_19380 or tjr:TherJR_1765

7. 1.3.1.10-RXN (rxn37889_c), EC 1.3.1.104, 1.3.1.39
   Acyl-[acyl-carrier protein] + NADP <=> trans-2,3-Dehydroacyl-[acyl-carrier protein] + NADPH + H+  (cytosol)
   Genes: stea:C0679_05560 or ntr:B0W44_08485

8. Monocarboxylic acid amide amidohydrolase (rxn06522_c), EC 3.5.1.4
   Monocarboxylic acid amide + H2O <=> Carboxylic acid + NH3  (cytosol)
   Genes: mvq:MYVA_1393 or baco:OXB_1528 or mmes:MMSR116_08610 or vei:Veis_0353 or lagg:B0E33_10030 or vil:CFK37_07235

9. ATP:adenylylsulfate 3'-phosphotransferase (rxn03372_c), EC 2.7.1.25
   Adenylylselenate + ATP <=> 3'-Phosphoadenylylselenate + ADP + H+  (cytosol)
   Genes: nmv:NITMOv2_0338 or pcay:FRD00_13355 or oce:GU3_14820 or rpc:RPC_4017 or keb:GXN75_16300 or keb:GXN75_04960 or rpe:RPE_1761 or pmob:HG718_01310 or ntr:B0W44_14440

10. 2-oxoglutarate synthase (rxn31312_c), EC 1.2.7.3
   CO2 + H+ + Succinyl-CoA + Reducedferredoxin <=> 2-Oxoglutarate + CoA + Oxidizedferredoxin  (cytosol)
   Genes: ntr:B0W44_02255 or ntr:B0W44_06485 or ntr:B0W44_02250 or ntr:B0W44_06490

11. (FeFe)-hydrogenase (rxn35454_c), EC 1.12.7.2, 1.12.99.-
   2 H+ + 2 Reducedferredoxin <=> H2 + 2 Oxidizedferredoxin  (cytosol)
   Genes: mfo:Metfor_0144 or atm:ANT_22050 or barc:AOA65_1904

12. rxn41598_c, EC 1.18.6.2
   40 H2O + 40 ATP + N2 + 12 Reduced-ferredoxins <=> 40 ADP + 40 Phosphate + 2 NH3 + 26 H+ + 3 H2 + 12 Oxidized-ferredoxins  (cytosol)

13. ATP:N-acetyl-D-glucosamine 1-phosphotransferase (rxn15882_c), EC 2.7.1.162
   N-Acetyl-beta-D-glucosamine + ATP <=> 2-acetamido-2-deoxy-1-O-phosphonato-alpha-D-glucopyranose + ADP + H+  (cytosol)
   Genes: sagu:CDO87_10615 or sgn:SGRA_0649

14. Purine-Nucleoside:Phosphate Ribosyltransferase (rxn01684_c), EC 2.4.2.1
   Purine + Ribose 1-phosphate => Nebularine + Phosphate  (cytosol)
   Genes: keb:GXN75_08280 or ntr:B0W44_13505

15. N-Acetylmuramoyl-Ala amidohydrolase (rxn02875_c), EC 3.5.1.28
   N-Acetylmuramoyl-Ala + H2O <=> N-Acetyl-D-muramoate + L-Alanine  (cytosol)
   Genes: ntr:B0W44_02915 or tvu:AB849_003745 or cbol:CGC65_22710 or roc:HF520_02550 or cth:Cthe_0605 or kal:KALB_1781 or gli:GLN3_15205 or bha:BH3665 or bthv:CQJ30_14525 or bmd:BMD_4084 or ocb:CV093_18635 or ntr:B0W44_03145 or plan:A1s21148_07380 or tje:TJEJU_1010 or ntr:B0W44_14525 or aft:BBF96_02750 or ntr:B0W44_04430 or bfd:NCTC4823_03771 or meku:HUW50_01510

16. Udp Glucose Nad 6 Oxidoreductase (rxn31394_c)
   H2O + NAD + UDP-glucose => UDPglucuronate + NADH + 4 H+  (cytosol)
   Genes: pjd:Pjdr2_5448 or pbk:Back11_24350

17. 6-Phospho-Beta-D-Glucosyl-(1->4)-D-Glucose 6-Phosphoglucohydrolase (rxn15078_c), EC 3.2.1.86
   cellobiose 6-phoshate + H2O <=> beta-D-Glucose + beta-D-Glucose 6-phosphate  (cytosol)
   Genes: bmeg:BG04_5216 or blr:BRLA_c037910 or bmur:ABE28_011600

18. R08125 (rxn15724_c), EC 3.5.-.-
   Fructoselysine 6-phosphate + H2O <=> D-Lysine + beta-D-Glucose 6-phosphate  (cytosol)
   Genes: csh:Closa_3647

19. GDP-mannose:D-Glc-beta-(1->4)-Glc-alpha-1-diphospho-ditrans,octacis-undecaprenol 3-alpha-mannosyltransferase (rxn16581_c), EC 2.4.1.252
   D-Glc-beta-(1->4)-Glc-alpha-1-diphospho-ditrans,octacis-undecaprenol + GDP-mannose <=> D-Man-alpha-(1->3)-D-Glc-beta-(1->4)-D-Glc-alpha-1-diphospho-ditrans,octacis-undecaprenol + GDP  (cytosol)
   Genes: prd:F7984_04750 or fes:HER31_17020

20. 3'(2'),5'-BISPHOSPHATE-NUCLEOTIDASE-RXN (rxn32810_c), EC 3.1.3.7
   H2O + Adenosine 3-5-bisphosphate => Phosphate + AMP  (cytosol)
   Genes: kst:KSMBR1_2007 or pdh:B9T62_09705 or kpul:GXN76_12285 or dat:HRM2_10850 or mbas:ALGA_2624 or fbc:FB2170_09541 or keb:GXN75_09605

21. Se-Adenosylselenohomocysteine hydrolase (rxn03378_c), EC 3.3.1.1
   Se-Adenosylselenohomocysteine + H2O <=> Selenohomocysteine + Adenosine  (cytosol)
   Genes: ntr:B0W44_06630

22. L-Serine hydro-lyase (adding homocysteine) (rxn03380_c), EC 4.2.1.22
   L-Serine + Selenohomocysteine <=> Selenocystathionine + H2O  (cytosol)
   Genes: psuu:Psuf_005310

23. UDP-N-acetyl-D-glucosamine:protein-O-beta-N-acetyl-D-glucosaminyl transferase (rxn16520_c), EC 2.4.1.255
   [Protein]-L-serine + UDP-N-acetylglucosamine <=> [Protein]-3-O-(N-acetyl-D-glucosaminyl)-L-serine + UDP  (cytosol)
   Genes: dar:Daro_0785 or dwd:DSCW_11520 or lfs:HFV01_26275

24. ferreirin:NADP+ oxidoreductase (rxn04418_c), EC 1.3.1.45
   Dehydroferreirin + NADPH + 2 H+ <=> Ferreirin + NADP  (cytosol)
   Genes: dein:DAAJ005_18215

25. Histidinol dehydrogenase (rxn28381_c), EC 1.1.1.23
   H2O + 2 NAD + L-Histidinol <=> 2 NADH + 3 H+ + L-Histidine  (cytosol)
   Genes: ntr:B0W44_16170

26. (S)-2-Acetolactate pyruvate-lyase (carboxylating) (rxn34626_c), EC 2.2.1.6
   2-Hydroxyethyl-ThPP + Pyruvate <=> (2S)-2-hydroxy-2-methyl-3-oxobutanoate + TPP  (cytosol)
   Genes: ntr:B0W44_03065 or keb:GXN75_06585

27. (S)-2-Aceto-2-hydroxybutanoate pyruvate-lyase (carboxylating) (rxn31792_c), EC 2.2.1.6
   2-Oxobutyrate + 2-Hydroxyethyl-ThPP <=> 2-Aceto-2-hydroxybutanoate + TPP  (cytosol)
   Genes: ntr:B0W44_03065 or keb:GXN75_06585

28. 2-Acetolactate pyruvate-lyase (carboxylating) (rxn33391_c), EC 2.2.1.6
   Pyruvate + 2-Hydroxyethyl-ThPP <=> TPP + ALCTT  (cytosol)
   Genes: ntr:B0W44_03065 or keb:GXN75_06585

29. GDP-mannose:GlcA-beta-(1->2)-D-Man-alpha-(1->3)-D-Glc-beta-(1->4)-D-Glc-alpha-1-diphospho-ditrans,octacis-undecaprenol 4-beta-mannosyltransferase (rxn16582_c), EC 2.4.1.251
   D-GlcA-beta-(1->2)-D-Man-alpha-(1->3)-D-Glc-beta-(1->4)-D-Glc-alpha-1-diphospho-ditrans,octacis-undecaprenol + GDP-mannose <=> D-Man-beta-(1,4)- GlcA-beta-(1,2)-D-Man-alpha-(1,3)-D-Glc-beta-(1,4)-Glc-alpha-1-diphosphoundecaprenol + GDP  (cytosol)
   Genes: mik:FOE78_04005

30. UDP-glucose:ditrans,octacis-undecaprenyl-phosphate glucose phosphotransferase (rxn16485_c), EC 2.7.8.31
   (2Z,6Z,10Z,14Z,18Z,22Z,26Z,30Z,34E,38E)-3,7,11,15,19,23,27,31,35,39,43-undecamethyltetratetraconta-2,6,10,14,18,22,26,30,34,38,42-undecaen-1-yl phosphate + UDP-glucose <=> alpha-D-Glucopyranosyl-diphospho-ditrans,octacis-undecaprenol + UMP  (cytosol)
   Genes: hmu:Hmuk_1450 or hrr:HZS55_05840

31. CTP:tRNA cytidylyltransferase (rxn16221_c), EC 2.7.7.72
   tRNA with a 3' cytidine + CTP <=> tRNA with a 3' CC + PPi + H+  (cytosol)
   Genes: plp:Ple7327_0874 or ntr:B0W44_14210 or bkw:BkAM31D_17495 or adg:Adeg_1302

32. ATP:tRNA adenylyltransferase (rxn16223_c), EC 2.7.7.72
   tRNA with a 3' CC + ATP <=> tRNA with a 3' CCA end + PPi + H+  (cytosol)
   Genes: plp:Ple7327_0874 or ntr:B0W44_14210 or bkw:BkAM31D_17495 or adg:Adeg_1302

33. 3alpha,7alpha-Dihydroxy-5beta-cholestan-26-al:NAD+ oxidoreductase (rxn33557_c), EC 1.2.1.3
   3alpha,7alpha-Dihydroxy-5beta-cholestan-26-al + H2O + NAD <=> 3alpha,7alpha-Dihydroxy-5beta-cholestanate + NADH + 2 H+  (cytosol)
   Genes: anx:ACH33_13110 or vig:BKP57_16000

34. Aconitate Hydratase, Glyoxysome (rxn35518_c), EC 4.2.1.3
   Citrate <=> Isocitrate  (cytosol)
   Genes: ntr:B0W44_06570 or rrs:RoseRS_0235

35. Methanol Hydrogen Peroxide Oxidoreductase (rxn31397_c), EC 1.11.1.21, 1.11.1.6, 1.11.1.7
   Methanol + H2O2 => Formaldehyde + 2 H2O  (cytosol)
   Genes: keb:GXN75_10100 or rsa:RSal33209_0845

36. (5-L-Glutamyl)-Peptide:Se-Methylselenocysteine 5-Glutamyltransferase (rxn06817_c), EC 2.3.2.2
   Se-Methylselenocysteine + (5-L-Glutamyl)-peptide <=> 5-L-Glutamyl-Se-methylselenocysteine + Peptide  (cytosol)
   Genes: ntr:B0W44_08545 or bfd:NCTC4823_03778 or bmd:BMD_1095

37. gamma-glutamyltranspeptidase family protein (rxn31675_c), EC 2.3.2.2
   Leukotriene C4 + H2O <=> LTD4 + 2-Aminoglutaric acid  (cytosol)
   Genes: ntr:B0W44_08545 or bfd:NCTC4823_03778 or bmd:BMD_1095

38. Gamma Glutamyl Beta Aminopropiononitrile Amidohydrolase (rxn31443_c)
   2-Aminoglutaric acid + H+ + L-3-Cyanoalanine => gamma-Glutamyl-3-aminopropiononitrile + H2O + CO2  (cytosol)
   Genes: ntr:B0W44_08545 or bfd:NCTC4823_03778 or bmd:BMD_1095

39. R05617_c (rxn31476_c)
   14 Farnesylfarnesylgeraniol + 37 1-4-Dihydroxy-2-naphthoate <=> 27 CO2 + 14 PPi + 135 H+ + 47 2dmmq7  (cytosol)
   Genes: ntr:B0W44_12840

40. NADH:(quinone-acceptor) oxidoreductase (rxn06429_c), EC 1.6.5.2
   Vitamin K + NADH + H+ <=> Reduced Vitamin K + NAD  (cytosol)
   Genes: nmv:NITMOv2_3605 or gwc:GWCH70_0518

41. tRNA-guanine:queuine tRNA-ribosyltransferase (rxn06485_c), EC 2.4.2.29
   Base Q + tRNA guanine <=> tRNA queuine + Guanine  (cytosol)
   Genes: ntr:B0W44_04920 or psf:PSE_3210

42. dTDPglucose 4-epimerase (rxn32605_c), EC 5.1.3.2
   dTDPglucose <=> dTDP-galactose  (cytosol)
   Genes: tki:TKV_c06760

43. (R,R)-Tartrate Carboxy-Lyase (D-Glycerate-Forming) (rxn01285_c), EC 4.1.1.73
   H+ + Tartrate => CO2 + Glycerate  (cytosol)
   Genes: keb:GXN75_04315

44. Cyanoglycoside glucohydrolase (rxn32425_c), EC 3.2.1.21
   Cyanoglycoside + H2O <=> Cyanohydrin + D-Glucose  (cytosol)
   Genes: noa:BKM31_32915 or now:GBF35_11770

45. B-Galactosidase (rxn29965_c), EC 3.2.1.108, 3.2.1.23
   Galactose + D-Glucose => LACT + H2O  (cytosol)
   Genes: bbe:BBR47_58080

46. Plastoquinol:oxidized-plastocyanin oxidoreductase (rxn12059_c), EC 1.10.9.1
   Plastoquinol-9 + 2 Oxidized plastocyanin <=> Plastoquinone A + 2 Reduced plastocyanin + 2 H+  (cytosol)
   Genes: cpc:Cpar_1735

47. Plastoquinol:oxidized-plastocyanin oxidoreductase (rxn11995_c), EC 1.10.9.1
   Plastoquinol-1 + 2 Oxidized plastocyanin <=> Plastoquinone-1 + 2 H+ + 2 Reduced plastocyanin  (cytosol)
   Genes: cpc:Cpar_1735

48. [enzyme]-S-sulfanylcysteine:tRNA-uridine sulfurtransferase(ATP-hydrolysing) (rxn14132_c), EC 2.8.1.4
   tRNA uridine + C15812 + ATP <=> tRNA containing s2U + C15811 + PPi + AMP  (cytosol)
   Genes: ntr:B0W44_02285

49. 2-Methyl-3-oxopropanoate:NAD+ oxidoreductase (CoA-propanoylating) (rxn00671_c), EC 1.2.1.27
   3-Oxo-2-methylpropanoate + NAD + CoA <=> NADH + CO2 + Propionyl-CoA  (cytosol)
   Genes: vig:BKP57_04445 or meku:HUW50_08815

50. menaquinol:O2 oxidoreductase (H+-transporting) (rxn16334_c), EC 1.10.3.12
   O2 + 2 Menaquinol <=> 2 H2O + 2 mql7  (cytosol)
   Genes: say:TPY_0367

51. R05659 (rxn15544_c)
   2-Inosose => D-2,3-Diketo 4-deoxy-epi-inositol + H2O  (cytosol)
   Genes: cbe:Cbei_4546 or vil:CFK37_08635 or rhi:NGR_b04470

52. Fadh2:Nad+ Oxidoreductase (rxn08458_c), EC 1.5.1.37
   NADH + FAD + H+ <=> NAD + FADH2  (cytosol)
   Genes: mhd:Marky_1265

53. Reduced-Riboflavin:Nad+ Oxidoreductase (rxn08521_c), EC 1.5.1.30, 1.5.1.41
   NADH + 2 H+ + Riboflavin <=> Reduced riboflavin + NAD  (cytosol)
   Genes: mhd:Marky_1265

54. Nicotinate Nucleotide Pyrophosphate Phosphoribosyltransferase Carboxylating (rxn31437_c)
   H+ + 5 PRPP + 3 Quinolinate => 13 CO + 6 PPi + 3 Nicotinate ribonucleotide  (cytosol)
   Genes: tvu:AB849_007355

55. 2-dehydro-L-idonate:NADP+ 5-oxidoreductase (rxn15833_c), EC 1.1.1.274
   2-Dehydro-D-galactonate + NADP <=> 2,5-diketo-D-gluconate + NADPH + H+  (cytosol)
   Genes: halr:EFA46_003105 or aori:SD37_31385

56. Acylphosphatase (rxn34191_c), EC 3.6.1.7
   H2O + 1,3-Bisphospho-D-glycerate => Phosphate + H+ + 3-Phosphoglycerate  (cytosol)
   Genes: anm:GFC28_2133

57. rxn03431 (rxn03431_c), EC 1.1.2.8
   NA 1986 + Pyrroloquinoline-quinone => PQQH2 + 2-Propyn-1-al  (cytosol)
   Genes: dge:Dgeo_1149

58. 2-Propyn-1-al:NAD+ oxidoreductase (rxn32956_c), EC 1.2.1.3
   2-Propyn-1-al + H2O + NAD <=> Propynoate + NADH + 2 H+  (cytosol)
   Genes: anx:ACH33_13110 or vig:BKP57_16000

59. Atp:L-Selenomethione S-Adenosyltransferase (rxn03264_c), EC 2.5.1.6
   H2O + ATP + Selenomethionine <=> Se-Adenosylselenomethionine + Phosphate + PPi + H+  (cytosol)
   Genes: bcl:ABC2878 or anx:ACH33_01925

60. Dihydrolipoyllysine-Residue (2-Methylpropanoyl)Transferase, Isovaleryl-Coa Forming (rxn35539_c), EC 2.3.1.168
   S-(3-Methylbutanoyl)-dihydrolipoamide + CoA <=> Dihydrolipoamide + Isovaleryl-CoA  (cytosol)
   Genes: ntr:B0W44_13445

61. Dihydrolipoamide Dehydrogenase (rxn38078_c), EC 1.8.1.4
   NAD + Dihydrolipoamide <=> NADH + H+ + Lipoamide  (cytosol)
   Genes: ntr:B0W44_03210 or ntr:B0W44_13430

62. 3-Methyl-2-Oxobutanoate:Lipoamide Oxidoreductase(Decarboxylating And Acceptor-2-Methylpropanoylating) (rxn30541_c), EC 1.2.4.4
   Lipoamide + H+ + 3-Methyl-2-oxobutanoate => S-(2-Methylpropionyl)-dihydrolipoamide + CO2  (cytosol)
   Genes: sta:STHERM_c19760 or ntr:B0W44_13440 or ntr:B0W44_13435

63. 2-oxoisovalerate dehydrogenase, putative / 3-methyl-2-oxobutanoate dehydrogenase, putative / branched-chain alpha-keto acid dehydrogenase E1 alpha subunit, putative (rxn31250_c), EC 1.2.4.4
   2-Oxo-3-methylvalerate + H+ + Lipoamide <=> S-(2-Methylbutanoyl)-dihydrolipoamide + CO2  (cytosol)
   Genes: sta:STHERM_c19760 or ntr:B0W44_13440 or ntr:B0W44_13435

64. Dihydrolipoyllysine-Residue (2-Methylpropanoyl)Transferase, 2-Methylbutanoyl-Coa Forming (rxn35537_c), EC 2.3.1.168
   CoA + S-(2-Methylbutanoyl)-dihydrolipoamide <=> 2-Methylbutyryl-CoA + Dihydrolipoamide  (cytosol)
   Genes: ntr:B0W44_13445

65. PYRUVATEDECARB-RXN (rxn38276_c), EC 1.2.4.1
   Pyruvate + H+ + Lipoamide => CO2 + S-Acetyldihydrolipoamide  (cytosol)
   Genes: ntr:B0W44_03200 or anx:ACH33_06255 or ntr:B0W44_03195 or aac:Aaci_0826

66. 4-(phosphonooxy)threonine:NAD oxidoreductase (rxn11663_c), EC 1.1.1.262
   NAD + 4-(Phosphonooxy)-threonine => NADH + CO2 + 3-Amino-2-oxopropyl phosphate  (cytosol)
   Genes: rhj:HZY79_12550

67. DNA replication (dna_rxn)
   dATP + 0.5 dCTP + TTP + 0.5 dGTP + 4 ATP + H2O => DNA replication + 4 ADP + 4 Phosphate + PPi  (cytosol)

68. myristoyl-UDP-glucosyltransferase (monoglucosyl) (rxn10281_c)
   1,2-Diacyl-sn-glycerol ditetradecanoyl + UDP-glucose <=> Monoglucosyl-1,2 dimyristoylglycerol + UDP  (cytosol)

69. myristoyl-UDP-glucosyltransferase (diglucosyl) (rxn10272_c)
   UDP-glucose + Monoglucosyl-1,2 dimyristoylglycerol <=> Diglucosyl-1,2 dimyristoylglycerol + UDP  (cytosol)

70. Lipid composition (lipid_rxn)
   0.005 Phosphatidylglycerophosphate ditetradecanoyl + 0.005 Phosphatidylglycerophosphate dihexadecanoyl + 0.005 Phosphatidylglycerol dioctadecanoyl + 0.005 Diglucosyl-1,2 dipalmitoylglycerol + 0.005 Diglucosyl-1,2 dimyristoylglycerol + 0.005 Monoglucosyl-1,2 dipalmitoylglycerol + 0.005 Monoglucosyl-1,2 dimyristoylglycerol => Lipid  (cytosol)

71. RNA transcription (rna_rxn)
   0.5 CTP + 0.5 UTP + 2 ATP + 0.5 GTP + H2O => RNA transcription + 2 ADP + 2 Phosphate + PPi  (cytosol)

72. Cofactor Pool (cofactor_rxn)
   0.005 Mn2+ + 0.005 Na+ + 0.005 K+ + 0.005 BIOT + 0.005 PAN + 0.005 Pyridoxol + 0.005 Folate + 0.005 Nicotinamide + 0.005 ABEE + 0.005 Riboflavin + 0.005 Thiamin + 0.005 Co2+ + 0.005 Mg + 0.005 Ca2+ + 0.005 Fe2+ + 0.005 Cl- + 0.005 Acetyl-CoA + 0.0005 CoA + 0.0005 FAD + 0.005 NAD + 0.005 NADH + 0.005 NADP + 0.005 NADPH + 0.005 ATP + 0.005 ADP + 0.5 Phosphate + 0.005 PPi + 0.005 GTP + 0.005 GDP => Cofactor Pool  (cytosol)

73. diacylglycerol kinase (n-C14:0) (rxn08295_c), EC 2.7.1.107
   ATP + 1,2-Diacyl-sn-glycerol ditetradecanoyl <=> 1,2-ditetradecanoyl-sn-glycerol 3-phosphate + ADP  (cytosol)

74. 1-tetradecanoyl-sn-glycerol 3-phosphate O-acyltransferase (n-C14:0) (rxn08084_c), EC 2.3.1.51
   1-tetradecanoyl-sn-glycerol 3-phosphate + H+ + Myristoyl-ACP <=> 1,2-ditetradecanoyl-sn-glycerol 3-phosphate + ACP  (cytosol)

75. glycerol-3-phosphate acyltransferase (C14:0) (rxn08547_c), EC 2.3.1.15
   Glycerol-3-phosphate + Myristoyl-ACP <=> 1-tetradecanoyl-sn-glycerol 3-phosphate + ACP  (cytosol)

76. CDP-diacylglycerol synthetase (n-C14:0) (rxn08307_c), EC 2.7.7.41
   CTP + 1,2-ditetradecanoyl-sn-glycerol 3-phosphate <=> PPi + H+ + CDP-1,2-ditetradecanoylglycerol  (cytosol)

77. Phosphatidylglycerol synthase (n-C14:0) (rxn09109_c), EC 2.7.8.5
   CDP-1,2-ditetradecanoylglycerol + Glycerol-3-phosphate <=> Phosphatidylglycerophosphate ditetradecanoyl + CMP  (cytosol)

78. Lysophospholipase L1 (2-acylglycerophosphotidate, n-C16:0) (periplasm) (rxn08799_c), EC 3.1.1.5
   1-hexadecanoyl-sn-glycerol 3-phosphate + H2O <=> 2 H+ + Glycerol-3-phosphate + Palmitate  (cytosol)

79. Phosphatidylglycerol synthase (n-C16:0) (rxn09111_c), EC 2.7.8.5
   CDP-1,2-dihexadecanoylglycerol + Glycerol-3-phosphate <=> Phosphatidylglycerophosphate dihexadecanoyl + CMP  (cytosol)

80. Lysophospholipase L2 (2-acylglycerophosphotidate, n-C18:0) (rxn08822_c), EC 3.1.1.5
   H2O + 2-octadecanoyl-sn-glycerol 3-phosphate <=> 2 H+ + Glycerol-3-phosphate + ocdca  (cytosol)

81. Phospholipase A1 (phosphatidate, n-C18:0) (periplasm) (rxn09128_c), EC 3.1.1.32
   1,2-dioctadecanoyl-sn-glycerol 3-phosphate + H2O <=> ocdca + 2-octadecanoyl-sn-glycerol 3-phosphate + H+  (cytosol)

82. Sodium Pump (rxn18910_c), EC 3.6.3.9, 7.2.2.l
   2 K+ [extracellular] + H2O [extracellular] + ATP [cytosol] + 3 Na+ [extracellular] <=> ADP [cytosol] + Phosphate [cytosol] + H+ [cytosol] + 2 K+ [cytosol] + 3 Na+ [cytosol]

83. diacylglycerol kinase (n-C16:0) (rxn34879_c), EC 2.7.1.107
   1,2-Diacyl-sn-glycerol dihexadecanoyl + ATP <=> ADP + 1,2-dihexadecanoyl-sn-glycerol 3-phosphate  (cytosol)

84. CDP-diacylglycerol synthetase (n-C16:0) (rxn08309_c), EC 2.7.7.41
   1,2-dihexadecanoyl-sn-glycerol 3-phosphate + CTP <=> PPi + H+ + CDP-1,2-dihexadecanoylglycerol  (cytosol)

85. palmitoyl-1-acylglycerol-3-phosphate O-acyltransferase (rxn10211_c), EC 2.3.1.51
   Palmitoyl-CoA + 1-hexadecanoyl-sn-glycerol 3-phosphate <=> CoA + 1,2-dihexadecanoyl-sn-glycerol 3-phosphate  (cytosol)

86. palmitoyl-UDP-glucosyltransferase (monoglucosyl) (rxn10280_c)
   UDP-glucose + 1,2-Diacyl-sn-glycerol dihexadecanoyl <=> UDP + Monoglucosyl-1,2 dipalmitoylglycerol  (cytosol)

87. palmitoyl-UDP-glucosyltransferase (diglucosyl) (rxn10271_c)
   Monoglucosyl-1,2 dipalmitoylglycerol + UDP-glucose <=> Diglucosyl-1,2 dipalmitoylglycerol + UDP  (cytosol)

88. 3-hydroxyisovaleryl-CoA hydratase (rxn48118_c)
   3-Hydroxyisovaleryl-CoA <=> H2O + Tiglyl-CoA  (cytosol)

89. phosphoribosylaminoimidazole carboxylase (ATP-dependent) (rxn10053_c)
   H2O + ATP + CO2 + AIR => ADP + Phosphate + 2 H+ + 5'-Phosphoribosyl-4-carboxy-5-aminoimidazole  (cytosol)

90. rxn11036 (rxn11036_c)
   H2O + ATP + CO2 + Dimethylacryloyl-CoA => ADP + Phosphate + 2 H+ + 3-Methylglutaconyl-CoA  (cytosol)

91. Hydrogen selenide:NADP+ oxidoreductase (rxn06418_c), EC 1.8.1.2
   3 H2O + 3 NADPH + Selenide <=> 3 NADP + 10 H+ + Selenite  (cytosol)

92. rxn40643_c, EC 1.14.14.47
   4 O2 + 2 L-Arginine + 4 H+ + 3 Reduced-flavodoxins <=> 4 H2O + 2 Citrulline + 2 NO + 3 Oxidized-flavodoxins  (cytosol)

93. 5',5'''-P-1,P-4-tetraphosphate phosphorylase (rxn12854_c)
   ADP + GTP + H+ <=> H2O + Phosphate + AppppA  (cytosol)

94. Nitrite:(acceptor) oxidoreductase (rxn14173_c), EC 1.7.99.4
   Nitrite + 2 Cytochrome c3+ + H2O <=> 2 Cytochrome c2+ + Nitrate + 3 H+  (cytosol)
   Genes: mtu:Rv1736c or gth:Geoth_2198 or ntm:BTDUT50_10940 or gka:GK1828

95. Cytochrome C Oxidase (rxn33884_c), EC 1.7.2.1, 1.9.3.1
   O2 + 4 H+ + 4 Cytochrome c2+ <=> 2 H2O + 4 Cytochrome c3+  (cytosol)
   Genes: pchi:PC41400_10905 or ntr:B0W44_04530 or dex:HWD60_17585 or bbe:BBR47_04020 or abac:LuPra_00342 or ntr:B0W44_04525 or ntr:B0W44_04535

96. Acetyl-Coa Carboxylase (Biotin-Dependent) (rxn34705_c), EC 6.4.1.2
   Carboxybiotin-carboxyl-carrier protein + Acetyl-CoA <=> Holo-[carboxylase] + Malonyl-CoA  (cytosol)
   Genes: ntr:B0W44_03800 or ntr:B0W44_03805

97. B-Ketoacyl Synthetase (Palmitate, N-C16:0) (rxn05291_c)
   14 NADPH + Acetyl-CoA + 20 H+ + 7 Malonyl-CoA => 6 H2O + 14 NADP + 8 CoA + 7 CO2 + Palmitate  (cytosol)

98. B-Ketoacyl Synthetase (Octadecanoate) (rxn10029_c)
   16 NADPH + Acetyl-CoA + 23 H+ + 8 Malonyl-CoA => 7 H2O + 16 NADP + 9 CoA + 8 CO2 + ocdca  (cytosol)

99. biotin carboxylase (rxn34708_c), EC 6.3.4.14
   ATP + H2CO3 + Holo-[carboxylase] <=> ADP + Phosphate + H+ + Carboxybiotin-carboxyl-carrier protein  (cytosol)
   Genes: ntr:B0W44_13310

100. cardiolipin hydrolase (periplasm, n-C18:0) (rxn08224_c)
   cardiolipin tetraoctadecanoyl + H2O <=> Phosphatidylglycerol dioctadecanoyl + 1,2-dioctadecanoyl-sn-glycerol 3-phosphate  (cytosol)

101. cardiolipin synthase (periplasmic, n-C18:0) (rxn08231_c)
   2 Phosphatidylglycerol dioctadecanoyl <=> Glycerol + cardiolipin tetraoctadecanoyl  (cytosol)

Genes: bmq:BMQ_4840, ntr:B0W44_05505, ntr:B0W44_00390, toc:Toce_0711, tro:trd_A0827, tpi:TREPR_0229, mlg:CWB41_12510, gtl:EP073_00665, man:A11S_2105, mil:ML5_0954, sva:SVA_0957, rir:BN877_I1276, cpaf:C6V80_04745, pdx:Psed_6431, mzi:HWN40_09105, gpi:GPICK_07395, sbx:CA265_01480, mai:MICA_1955, dei:C4375_17490, kst:KSMBR1_1896, dap:Dacet_1843, mzi:HWN40_06070, pseg:D3H65_14115, bwh:A9C19_03445, masw:AM586_19380, tjr:TherJR_1765, stea:C0679_05560, ntr:B0W44_08485, mtu:Rv1736c, gth:Geoth_2198, ntm:BTDUT50_10940, gka:GK1828, mvq:MYVA_1393, baco:OXB_1528, mmes:MMSR116_08610, vei:Veis_0353, lagg:B0E33_10030, vil:CFK37_07235, nmv:NITMOv2_0338, pcay:FRD00_13355, oce:GU3_14820, rpc:RPC_4017, keb:GXN75_16300, keb:GXN75_04960, rpe:RPE_1761, pmob:HG718_01310, ntr:B0W44_14440, ntr:B0W44_02255, ntr:B0W44_06485, ntr:B0W44_02250, ntr:B0W44_06490, sagu:CDO87_10615, sgn:SGRA_0649, keb:GXN75_08280, ntr:B0W44_13505, ntr:B0W44_02915, tvu:AB849_003745, cbol:CGC65_22710, roc:HF520_02550, cth:Cthe_0605, kal:KALB_1781, gli:GLN3_15205, bha:BH3665, bthv:CQJ30_14525, bmd:BMD_4084, ocb:CV093_18635, ntr:B0W44_03145, plan:A1s21148_07380, tje:TJEJU_1010, ntr:B0W44_14525, aft:BBF96_02750, ntr:B0W44_04430, bfd:NCTC4823_03771, meku:HUW50_01510, pjd:Pjdr2_5448, pbk:Back11_24350, pchi:PC41400_10905, ntr:B0W44_04530, dex:HWD60_17585, bbe:BBR47_04020, abac:LuPra_00342, ntr:B0W44_04525, ntr:B0W44_04535, bmeg:BG04_5216, blr:BRLA_c037910, bmur:ABE28_011600, prd:F7984_04750, fes:HER31_17020, kst:KSMBR1_2007, pdh:B9T62_09705, kpul:GXN76_12285, dat:HRM2_10850, mbas:ALGA_2624, fbc:FB2170_09541, keb:GXN75_09605, ntr:B0W44_06630, psuu:Psuf_005310, sta:STHERM_c19760, ntr:B0W44_13440, ntr:B0W44_13435, dar:Daro_0785, dwd:DSCW_11520, lfs:HFV01_26275, dein:DAAJ005_18215, ntr:B0W44_16170, ntr:B0W44_03065, keb:GXN75_06585, bbe:BBR47_58080, ntr:B0W44_03200, anx:ACH33_06255, ntr:B0W44_03195, aac:Aaci_0826, mik:FOE78_04005, hmu:Hmuk_1450, hrr:HZS55_05840, mfo:Metfor_0144, atm:ANT_22050, barc:AOA65_1904, plp:Ple7327_0874, ntr:B0W44_14210, bkw:BkAM31D_17495, adg:Adeg_1302, anx:ACH33_13110, vig:BKP57_16000, csh:Closa_3647, ntr:B0W44_06570, rrs:RoseRS_0235, keb:GXN75_10100, rsa:RSal33209_0845, ntr:B0W44_08545, bfd:NCTC4823_03778, bmd:BMD_1095, ntr:B0W44_12840, ntr:B0W44_03800, ntr:B0W44_03805, nmv:NITMOv2_3605, gwc:GWCH70_0518, ntr:B0W44_04920, psf:PSE_3210, tki:TKV_c06760, keb:GXN75_04315, noa:BKM31_32915, now:GBF35_11770, cpc:Cpar_1735, bfm:BP422_14695, ntr:B0W44_02285, vig:BKP57_04445, meku:HUW50_08815, say:TPY_0367, cbe:Cbei_4546, vil:CFK37_08635, rhi:NGR_b04470, mhd:Marky_1265, tvu:AB849_007355, ntr:B0W44_03210, ntr:B0W44_13430, halr:EFA46_003105, aori:SD37_31385, anm:GFC28_2133, dge:Dgeo_1149, bcl:ABC2878, anx:ACH33_01925, ntr:B0W44_13310, ntr:B0W44_13445, rhj:HZY79_12550